A KEGG organism pathway
Organism: Streptococcus constellatus subsp. pharyngis C818 (Prokaryotes > Bacteria > Bacilli > Streptococcus)
Derived from the reference map by orthology, which does not show that the pathway is active here.

## Reaction sequence 1 (genes listed for only part of it)
(1) D-Glucose 1-phosphate => UDP-glucose. UTP + D-Glucose 1-phosphate <=> Diphosphate + UDP-glucose (R00289, EC 2.7.7.9). Catalysed by UTP--glucose-1-phosphate uridylyltransferase: galU (SCR2_1707).
(2) UDP-glucose => Amylose. Reaction R00292. No gene is listed for this step.
(3) From the substrate of step 1: D-Glucose 1-phosphate => ADP-glucose. ATP + D-Glucose 1-phosphate <=> Diphosphate + ADP-glucose (R00948, EC 2.7.7.27). Catalysed by glucose-1-phosphate adenylyltransferase: glgC (SCR2_0638), glgD (SCR2_0639).
(4) ADP-glucose => Amylose. ADP-glucose + Amylose <=> ADP + Amylose (R02421, EC 2.4.1.21). Catalysed by starch synthase: glgA (SCR2_0640).
(5) Amylose <=> Starch (R02110, EC 2.4.1.18). Catalysed by 1,4-alpha-glucan branching enzyme: glgB (SCR2_0637).

## Reaction sequence 2
(1) Starch => D-Glucose 1-phosphate. Starch + Orthophosphate <=> Amylose + D-Glucose 1-phosphate (R02111, EC 2.4.1.1). Catalysed by glycogen phosphorylase: glgP (SCR2_0641), SCR2_1813; 4-alpha-glucanotransferase: malQ (SCR2_1814); pullulanase: pulA (SCR2_0809), pulA1 (SCR2_1820).
(2) D-Glucose 1-phosphate <=> D-Glucose 6-phosphate (R08639, EC 5.4.2.2). Catalysed by phosphoglucomutase: SCR2_0662, pgm (SCR2_0726).

## Further reactions
* D-Glucose => D-Glucose 6-phosphate. ATP + D-Glucose <=> ADP + D-Glucose 6-phosphate (R00299, EC 2.7.1.2). Catalysed by glucokinase: glcK (SCR2_0958).
* D-Glucose 6-phosphate <=> D-Fructose 6-phosphate (R00771, EC 5.3.1.9). Catalysed by glucose-6-phosphate isomerase: pgi (SCR2_0149).
* alpha,alpha'-Trehalose 6-phosphate => D-Glucose + D-Glucose 6-phosphate. H2O + alpha,alpha'-Trehalose 6-phosphate <=> D-Glucose + D-Glucose 6-phosphate (R00837, EC 3.2.1.93). Catalysed by trehalose-6-phosphate hydrolase: treA (SCR2_0484).
* Cellobiose => 6-Phospho-beta-D-glucosyl-(1,4)-D-glucose. Protein N(pi)-phospho-L-histidine + Cellobiose <=> Protein histidine + 6-Phospho-beta-D-glucosyl-(1,4)-D-glucose (R11172, EC 2.7.1.205). Catalysed by cellobiose PTS system EIIA component: SCR2_0250, celC1 (SCR2_0589), SCR2_1321, celC (SCR2_1546); cellobiose PTS system EIIB component: SCR2_0249, SCR2_1320, celB (SCR2_1547); cellobiose PTS system EIIC component: SCR2_0247, celD (SCR2_0591), SCR2_0755, SCR2_1319, SCR2_1544.
* 6-Phospho-beta-D-glucosyl-(1,4)-D-glucose => D-Glucose 6-phosphate + D-Glucose. 6-Phospho-beta-D-glucosyl-(1,4)-D-glucose + H2O <=> D-Glucose + D-Glucose 6-phosphate (R00839, EC 3.2.1.86). Catalysed by 6-phospho-beta-glucosidase: SCR2_0255, celA (SCR2_0585), SCR2_1545.
* Starch <=> Dextrin + Maltose (R02112, EC 3.2.1.1). Catalysed by alpha-amylase: amy (SCR2_0938).
* Maltose => Maltose 6'-phosphate. Protein N(pi)-phospho-L-histidine + Maltose <=> Protein histidine + Maltose 6'-phosphate (R04111, EC 2.7.1.208). Catalysed by maltose/glucose PTS system EIICB component: SCR2_1771; maltose PTS system EIICB or EIICBA component: SCR2_1472.
* Maltose 6'-phosphate => Maltose. Maltose 6'-phosphate + H2O <=> Maltose + Orthophosphate (R10486, EC 3.1.3.90). Catalysed by maltose 6'-phosphate phosphatase: SCR2_1471.
* Maltose => D-Glucose + Amylose. Amylose + n D-Glucose <=> n Maltose (R05196, EC 2.4.1.25). Catalysed by 4-alpha-glucanotransferase: malQ.
* Maltodextrin => Maltose. Maltodextrin + H2O <=> Maltose (R11262, EC 3.2.1.1). Catalysed by alpha-amylase: amy.
* Sucrose => D-Glucose + D-Fructose. Sucrose + H2O <=> D-Fructose + D-Glucose (R00801, EC 3.2.1.26). Catalysed by beta-fructofuranosidase: scrB (SCR2_1555).
* D-Fructose => D-Fructose 6-phosphate. ATP + D-Fructose <=> ADP + D-Fructose 6-phosphate (R00760, EC 2.7.1.4). Catalysed by fructokinase: scrK (SCR2_1553).
* Sucrose => Sucrose 6-phosphate. Sucrose + Protein N(pi)-phospho-L-histidine <=> Sucrose 6-phosphate + Protein histidine (R00811, EC 2.7.1.211). Catalysed by sucrose PTS system EIIBCA or EIIBC component: scrA (SCR2_1554).
* Sucrose 6-phosphate => D-Fructose + D-Glucose 6-phosphate. Sucrose 6-phosphate + H2O <=> D-Fructose + D-Glucose 6-phosphate (R03921, EC 3.2.1.26). Catalysed by beta-fructofuranosidase: scrB.

This pathway is Starch and sucrose metabolism - Streptococcus constellatus subsp. pharyngis C818.
KEGG pathway scos00500
Class: Metabolism > Carbohydrate metabolism

## Modules complete in this genome
* Glycogen degradation, glycogen => glucose-6P (M00855)
* Glycogen biosynthesis, glucose-1P => glycogen/starch (M00854)
